Pathway: D-Amino acid metabolism - Streptococcus pyogenes MGAS15252 (serotype M59)
KEGG pathway stg00470
Organism: Streptococcus pyogenes MGAS15252 (serotype M59) (Prokaryotes > Bacteria > Bacilli > Streptococcus)
Projected from a reference pathway through KEGG orthologs, so not all of it need apply to this organism.
Class: Metabolism > Metabolism of other amino acids

[Reactions]
- L-Alanine <=> D-Alanine (R00401, EC 5.1.1.1). Catalysed by alanine racemase: alr (MGAS15252_1378).
- D-Alanine => D-Alanyl-D-alanine. ATP + 2 D-Alanine <=> ADP + Orthophosphate + D-Alanyl-D-alanine (R01150, EC 6.3.2.4). Catalysed by D-alanine-D-alanine ligase: ddl (MGAS15252_1097).
- D-Alanine => O-D-Alanyl-poly(ribitol phosphate). ATP + D-Alanine + Poly(ribitol phosphate) <=> AMP + Diphosphate + O-D-Alanyl-poly(ribitol phosphate) (R02718, EC 6.1.1.13). Catalysed by D-alanine--poly(phosphoribitol) ligase subunit 1: dltA (MGAS15252_1011); D-alanine--poly(phosphoribitol) ligase subunit 2: dltC (MGAS15252_1009).
- D-Glutamate => UDP-N-acetylmuramoyl-L-alanyl-D-glutamate. ATP + UDP-N-acetylmuramoyl-L-alanine + D-Glutamate <=> ADP + Orthophosphate + UDP-N-acetylmuramoyl-L-alanyl-D-glutamate (R02783, EC 6.3.2.9). Catalysed by UDP-N-acetylmuramoylalanine--D-glutamate ligase: murD (MGAS15252_1137).
- L-Glutamate <=> D-Glutamate (R00260, EC 5.1.1.3). Catalysed by glutamate racemase: glr (MGAS15252_0329).
